Cardiolipin Biosynthesis CL(22:6(4Z,7Z,10Z,13Z,16Z,19Z)/18:0/18:0/22:5(4Z,7Z,10Z,13Z,16Z)) (SMP0239284)

Organism: Homo sapiens
Category: Metabolite Pathway / Metabolic

Reactions among these elements
1. Dihydroxyacetone phosphate + NADH => Glycerol 3-phosphate + NAD; catalysed by Glycerol-3-phosphate dehydrogenase [NAD(+)], cytoplasmic (GPD1)
2. Docosahexaenoyl-CoA + Glycerol 3-phosphate => Coenzyme A + LysoPA(22:6(4Z,7Z,10Z,13Z,16Z,19Z)/0:0); catalysed by Glycerol-3-phosphate acyltransferase (GPAM)
3. LysoPA(22:6(4Z,7Z,10Z,13Z,16Z,19Z)/0:0) + Stearoyl-CoA => PA(22:6(4Z,7Z,10Z,13Z,16Z,19Z)/18:0) + Coenzyme A; catalysed by 1-Acyl-sn-glycerol-3-phosphate acyltransferase epsilon (AGPAT5)
4. Cytidine triphosphate + PA(22:6(4Z,7Z,10Z,13Z,16Z,19Z)/18:0) => Pyrophosphate + CDP-DG(22:6(4Z,7Z,10Z,13Z,16Z,19Z)/18:0); catalysed by Phosphatidate cytidylyltransferase 2 (CDS2)
5. CDP-DG(22:6(4Z,7Z,10Z,13Z,16Z,19Z)/18:0) + Glycerol 3-phosphate => PGP(22:6(4Z,7Z,10Z,13Z,16Z,19Z)/18:0) + Cytidine monophosphate; catalysed by CDP-diacylglycerol--glycerol-3-phosphate 3-phosphatidyltransferase, mitochondrial (PGS1)

Proteins
Glycerol-3-phosphate dehydrogenase [NAD(+)], cytoplasmic (GPD1, P21695); 1-Acyl-sn-glycerol-3-phosphate acyltransferase epsilon (AGPAT5, Q9NUQ2); Phosphatidate cytidylyltransferase 2 (CDS2, O95674); CDP-diacylglycerol--glycerol-3-phosphate 3-phosphatidyltransferase, mitochondrial (PGS1, Q32NB8); Phosphatidylglycerophosphatase and protein-tyrosine phosphatase 1 (PTPMT1, Q8WUK0); Cardiolipin synthase (CRLS1, Q9UJA2); Glycerol-3-phosphate acyltransferase

Genes in the diagram
GPAM

Metabolites
CDP-DG(18:0/22:5(4Z,7Z,10Z,13Z,16Z)); CDP-DG(22:6(4Z,7Z,10Z,13Z,16Z,19Z)/18:0); Coenzyme A; Cytidine monophosphate; Cytidine triphosphate; Dihydroxyacetone phosphate; Docosahexaenoyl-CoA; Glycerol 3-phosphate; Hydrogen Ion; LysoPA(22:6(4Z,7Z,10Z,13Z,16Z,19Z)/0:0); NAD; NADH; PA(22:6(4Z,7Z,10Z,13Z,16Z,19Z)/18:0); PG(16:0/16:0); PGP(22:6(4Z,7Z,10Z,13Z,16Z,19Z)/18:0); Phosphate; Pyrophosphate; Stearoyl-CoA; Water

Summary
Cardiolipin (CL) is an important component of the inner mitochondrial membrane where it constitutes about 20% of the total lipid composition. It is essential for the optimal function of numerous enzymes that are involved in mitochondrial energy metabolism (Wikipedia). Cardiolipin biosynthesis occurs mainly in the mitochondria, but there also exists an alternative synthesis route for CDP-diacylglycerol that takes place in the endoplasmic reticulum. This second route may supplement this pathway. All membrane-localized enzymes are coloured dark green in the image. First, dihydroxyacetone phosphate (or glycerone phosphate) from glycolysis is used by the cytosolic enzyme glycerol-3-phosphate dehydrogenase [NAD(+)] to synthesize sn-glycerol 3-phosphate. Second, the mitochondrial outer membrane enzyme glycerol-3-phosphate acyltransferase esterifies an acyl-group to the sn-1 position of sn-glycerol 3-phosphate to form 1-acyl-sn-glycerol 3-phosphate (lysophosphatidic acid or LPA). Third, the enzyme 1-acyl-sn-glycerol-3-phosphate acyltransferase converts LPA into phosphatidic acid (PA or 1,2-diacyl-sn-glycerol 3-phosphate) by esterifying an acyl-group to the sn-2 position of the glycerol backbone. PA is then transferred to the inner mitochondrial membrane to continue cardiolipin synthesis. Fourth, magnesium-dependent phosphatidate cytidylyltransferase catalyzes the conversion of PA into CDP-diacylglycerol. Fifth, CDP-diacylglycerol--glycerol-3-phosphate 3-phosphatidyltransferase synthesizes phosphatidylglycerophosphate (PGP). Sixth, phosphatidylglycerophosphatase and protein-tyrosine phosphatase dephosphorylates PGP to form phosphatidylglycerol (PG). Last, cardiolipin synthase catalyzes the synthesis of cardiolipin by transferring a phosphatidyl group from a second CDP-diacylglycerol to PG. It requires a divalent metal cation cofactor.

References
PMID 16678169, PMID 21173190, PMID 22409430, PMID 18238778, PMID 16460752, PMID 24549054, PMID 7772607, PMID 14702039, PMID 17974005